Atrazine degradation in Lactiplantibacillus plantarum
Subsystem of Lactobacillus plantarum strain Kanjika2007 (Tjmoutinho/Lactobacillus), a genome-scale metabolic model of Lactiplantibacillus plantarum. It holds 4 reactions and 3 genes.
The model file names no subsystems; reactions are grouped by the subsystem or pathway that their identifiers have in BiGG, VMH, KEGG or MetaCyc, so a group may be only a fragment of its pathway.

reaction | equation | compartment | EC | gene rule | PMID
rxn04779_c: rxn04779 | H2O + H+ + Cyromazine <=> NH3 + N-Cyclopropylammeline | cytosol | 3.5.4.- | 1590_._307_._peg_._890 | -
rxn04780_c: rxn04780 | H2O + H+ + N-Cyclopropylammeline <=> NH3 + N-Cyclopropylammelide | cytosol | 3.5.4.- | 1590_._307_._peg_._890 | -
rxn04781_c: rxn04781 | H2O + H+ + N-Cyclopropylammelide <=> Cyanuric acid + Cyclopropylamine | cytosol | 3.5.4.- | 1590_._307_._peg_._890 | -
rxn03849_c: biuret amidohydrolase | H2O + Biuret <=> NH3 + Allophanate | cytosol | 3.5.1.84 | 1590_._307_._peg_._2927 or 1590_._307_._peg_._767 | -

Genes: 1590_._307_._peg_._890, 1590_._307_._peg_._2927, 1590_._307_._peg_._767